One subsystem of Lactobacillus sakei strain RI-404 (Tjmoutinho/Lactobacillus), a genome-scale metabolic model of Latilactobacillus sakei: 12 reactions and 10 genes.
The model file names no subsystems; reactions are grouped by the subsystem or pathway that their identifiers have in BiGG, VMH, KEGG or MetaCyc, so a group may be only a fragment of its pathway.

reaction | equation | compartment | EC | gene rule | PMID
UDPglucose 4-epimerase | UDP-glucose <=> UDP-galactose | cytosol | 5.1.3.2 | 1599__SBML_DOT(SBML_DOT__peg_._1074 or 1599__SBML_DOT(SBML_DOT__peg_._351 | -
UTP:alpha-D-galactose-1-phosphate uridylyltransferase | UTP + D-Galactose 1-phosphate <=> PPi + UDP-galactose | cytosol | 2.7.7.10 | 1599__SBML_DOT(SBML_DOT__peg_._352 | -
D-Galactose 6-phosphate ketol-isomerase | 6-Phospho-D-galactose <=> D-Tagatose 6-phosphate | cytosol | 5.3.1.26 | 1599__SBML_DOT(SBML_DOT__peg_._1618 | -
UTP:D-Tagatose 6-phosphate 1-phosphotransferase | UTP + D-Tagatose 6-phosphate <=> UDP + H+ + D-Tagatose 1,6-biphosphate | cytosol | 2.7.1.11 | 1599__SBML_DOT(SBML_DOT__peg_._1147 | -
CTP:D-Tagatose 6-phosphate 1-phosphotransferase | CTP + D-Tagatose 6-phosphate <=> H+ + CDP + D-Tagatose 1,6-biphosphate | cytosol | 2.7.1.11 | 1599__SBML_DOT(SBML_DOT__peg_._1147 | -
ATP:D-tagatose-6-phosphate 1-phosphotransferase | ATP + D-Tagatose 6-phosphate <=> ADP + H+ + D-Tagatose 1,6-biphosphate | cytosol | 2.7.1.11, 2.7.1.144, 2.7.1.56 | 1599__SBML_DOT(SBML_DOT__peg_._1846 or 1599__SBML_DOT(SBML_DOT__peg_._1861 or 1599__SBML_DOT(SBML_DOT__peg_._1147 or 1599__SBML_DOT(SBML_DOT__peg_._350 | -
ITP:D-Tagatose 6-phosphate 1-phosphotransferase | ITP + D-Tagatose 6-phosphate <=> H+ + IDP + D-Tagatose 1,6-biphosphate | cytosol | 2.7.1.11 | 1599__SBML_DOT(SBML_DOT__peg_._1147 | -
a-galactosidase (stachyose) | H2O + Stachyose => Galactose + Melitose | cytosol | 3.2.1.22 | 1599__SBML_DOT(SBML_DOT__peg_._1136 | -
melibiose galactohydrolase | H2O + Melibiose <=> D-Glucose + Galactose | cytosol | 3.2.1.22 | 1599__SBML_DOT(SBML_DOT__peg_._1136 | -
ATP:D-galactose 1-phosphotransferase | ATP + Galactose <=> ADP + H+ + D-Galactose 1-phosphate | cytosol | 2.7.1.6 | 1599__SBML_DOT(SBML_DOT__peg_._350 | -
Raffinose galactohydrolase | H2O + Melitose => Sucrose + Galactose | cytosol | 3.2.1.22 | 1599__SBML_DOT(SBML_DOT__peg_._1136 | -
rxn03838 | H2O + Manninotriose => Galactose + Melibiose | cytosol | 3.2.1.22 | 1599__SBML_DOT(SBML_DOT__peg_._1136 | -

Genes: 1599__SBML_DOT, SBML_DOT__peg_._1147, SBML_DOT__peg_._1846, SBML_DOT__peg_._1861, SBML_DOT__peg_._350, SBML_DOT__peg_._1074, SBML_DOT__peg_._351, SBML_DOT__peg_._1618, SBML_DOT__peg_._1136, SBML_DOT__peg_._352

Subsystem: Galactose metabolism